SRR9219915.asm1 (Gibbons-Lab/2021_microbiome_course_data): Fatty Acid Degradation
Organism: an organism or community that the file does not name
3 reactions and 7 genes.
The model file names no subsystems; reactions are grouped by the subsystem or pathway that their identifiers have in BiGG, VMH, KEGG or MetaCyc, so a group may be only a fragment of its pathway.

1. Fatty acid  CoA ligase  tetradecanoate
   ATP + CoA + Tetradecanoate (n-C14:0) -> AMP + Diphosphate + Tetradecanoyl-CoA (n-C14:0CoA)  (cytosol)
   Genes: k141_14_99 or k141_20_1 or k141_27_218 or k141_27_279 or k141_27_97
   MetaNetX MNXR99145

2. 3 hydroxyacyl CoA dehydratase  3 hydroxybutanoyl CoA
   (S)-3-Hydroxybutanoyl-CoA <-> (R)-3-Hydroxybutyryl-CoA  (cytosol)
   Genes: k141_27_329

3. R hydroxy acyl CoA thioesterase  C40
   (R)-3-Hydroxybutyryl-CoA + H2O -> (R)-3-Hydroxybutanoate + CoA + H+  (cytosol)
   Genes: k141_17_442

Genes: k141_14_99, k141_20_1, k141_27_218, k141_27_279, k141_27_97, k141_27_329, k141_17_442